Starch and sucrose metabolism in Clostridioides difficile R20291
Subsystem of Clostridium difficile R20291 (klfurtado/2024_Cdiff_Mucus_Paper), a genome-scale metabolic model of Clostridioides difficile R20291. It holds 4 reactions and 2 genes.
The model file names no subsystems; reactions are grouped by the subsystem or pathway that their identifiers have in BiGG, VMH, KEGG or MetaCyc, so a group may be only a fragment of its pathway.

1. beta-D-Glucose 1-phosphate 1,6-phosphomutase, EC 5.4.2.6
   beta-D-Glucose 6-phosphate → beta-D-Glucose 1-phosphate  (cytosol)

2. alpha,alpha-Trehalose:orthophosphate beta-D-glucosyltransferase, EC 2.4.1.64
   D-Glucose + beta-D-Glucose 1-phosphate → Phosphate + TRHL  (cytosol)
   Genes: 645463.3.peg.2243

3. Maltose:phosphate 1-beta-D-glucosyltransferase, EC 2.4.1.8
   D-Glucose + beta-D-Glucose 1-phosphate → Phosphate + Maltose  (cytosol)
   Genes: 645463.3.peg.2243

4. maltose glucohydrolase, EC 3.2.1.20
   H2O + Maltose → 2 D-Glucose  (cytosol)
   Genes: 645463.3.peg.3013